Path2Models BMID000000142649: Galactose metabolism
Organism: Enterococcus faecalis (strain ATCC 47077 / OG1RF)
22 reactions and 30 genes.
The model assigns no subsystems; reactions are grouped by the KEGG pathway of their KEGG reaction, so a group may be only a fragment of its pathway. Arrows are two-way because the pipeline did not curate directions.

1. alpha-D-Glucose 1-phosphate 1,6-phosphomutase (MNXR34277_i), EC 5.4.2.10, 5.4.2.2, 5.4.2.5, 5.4.2.6, 5.4.2.8
   alpha-D-glucose 6-phosphate(2-) <=> alpha-D-glucose 1-phosphate(2-)  (intracellular)
   Genes: OG1RF_11856

2. UTP:alpha-D-glucose-1-phosphate uridylyltransferase (MNXR37123_i), EC 2.7.7.9
   H(+) + diphosphate(3-) + UDP-D-glucose(2-) <=> H(+) + UTP (3-) + alpha-D-glucose 1-phosphate(2-)  (intracellular)
   Genes: OG1RF_11457

3. UDP-glucose:alpha-D-galactose-1-phosphate uridylyltransferase (MNXR56013_i), EC 2.7.7.12
   alpha-D-galactose 1-phosphate(2-) + UDP-D-glucose(2-) <=> alpha-D-glucose 1-phosphate(2-) + UDP-alpha-D-galactose  (intracellular)
   Genes: OG1RF_10851 or OG1RF_12141

4. UDP-glucose 4-epimerase (MNXR55998_i), EC 5.1.3.2
   UDP-D-glucose(2-) <=> UDP-alpha-D-galactose  (intracellular)
   Genes: OG1RF_10378 or OG1RF_10850 or OG1RF_11707 or OG1RF_12142

5. UTP:alpha-D-galactose-1-phosphate uridylyltransferase (MNXR55540_i), EC 2.7.7.10
   H(+) + diphosphate(3-) + UDP-alpha-D-galactose <=> H(+) + UTP (3-) + alpha-D-galactose 1-phosphate(2-)  (intracellular)
   Genes: OG1RF_10851 or OG1RF_12141

6. ATP:D-galactose 1-phosphotransferase (MNXR32659_i), EC 2.7.1.6
   H(+) + alpha-D-galactose 1-phosphate(2-) + ADP <=> ATP + D-galactopyranose  (intracellular)
   Genes: OG1RF_10849

7. Lactose galactohydrolase (MNXR35625_i), EC 3.2.1.108, 3.2.1.23
   H2O + lactose <=> D-galactopyranose + alpha-D-glucose  (intracellular)
   Genes: OG1RF_12076

8. ATP:alpha-D-glucose 6-phosphotransferase (MNXR14890_i), EC 2.7.1.1, 2.7.1.2
   H(+) + alpha-D-glucose 6-phosphate(2-) + ADP <=> ATP + alpha-D-glucose  (intracellular)
   Genes: OG1RF_12147

9. alpha-D-Glucose 6-phosphate phosphohydrolase (MNXR14892_i), EC 3.1.3.9
   H2O + alpha-D-glucose 6-phosphate(2-) <=> phosphate + alpha-D-glucose  (intracellular)
   Genes: OG1RF_12147

10. Galactan galactohydrolase (MNXR59222_i), EC 3.2.1.23
   H2O + galactan <=> galactan + D-galactopyranose  (intracellular)
   Genes: OG1RF_10545 or OG1RF_11514

11. UTP:D-Tagatose 6-phosphate 1-phosphotransferase (MNXR59464_i), EC 2.7.1.11
   2 H(+) + D-tagatose 1,6-bisphosphate + UDP <=> UTP (3-) + D-tagatofuranose 6-phosphate(2-)  (intracellular)
   Genes: OG1RF_10778 or OG1RF_11515

12. ATP:D-tagatose-6-phosphate 1-phosphotransferase (MNXR4173_i), EC 2.7.1.11, 2.7.1.144, 2.7.1.145, 2.7.1.56
   H(+) + D-tagatose 1,6-bisphosphate + ADP <=> ATP + D-tagatofuranose 6-phosphate(2-)  (intracellular)
   Genes: OG1RF_11515 or OG1RF_10778

13. CTP:D-Tagatose 6-phosphate 1-phosphotransferase (MNXR59463_i), EC 2.7.1.11
   2 H(+) + D-tagatose 1,6-bisphosphate + CDP <=> CTP(3-) + D-tagatofuranose 6-phosphate(2-)  (intracellular)
   Genes: OG1RF_10778 or OG1RF_11515

14. ITP:D-Tagatose 6-phosphate 1-phosphotransferase (MNXR59465_i), EC 2.7.1.11
   2 H(+) + D-tagatose 1,6-bisphosphate + IDP <=> ITP(3-) + D-tagatofuranose 6-phosphate(2-)  (intracellular)
   Genes: OG1RF_10778 or OG1RF_11515

15. D-Galactose 6-phosphate ketol-isomerase (MNXR55526_i), EC 5.3.1.26
   D-tagatofuranose 6-phosphate(2-) <=> D-galactose 6-phosphate  (intracellular)
   Genes: OG1RF_11555 or OG1RF_11556

16. Protein-N(pai)-phosphohistidine:sugar N(pai)-phosphotransferase (MNXR16200_i), EC 2.7.1.69
   2 H(+) + galactitol 1-phosphate + Protein histidine <=> galactitol + Protein N(pi)-phospho-L-histidine  (intracellular)
   Genes: OG1RF_11557 or OG1RF_11558 or OG1RF_11559

17. Protein-N(pai)-phosphohistidine:N-Acetyl-D-galactosamine N(pai)-phosphotransferase (MNXR60756_i), EC 2.7.1.69
   2 H(+) + Protein histidine + N-acetyl-D-galactosamine 6-phosphate <=> N-acetyl-D-galactosamine + Protein N(pi)-phospho-L-histidine  (intracellular)
   Genes: OG1RF_11552 or OG1RF_12312 or OG1RF_12313 or OG1RF_12316 or OG1RF_12317

18. Protein-N(pai)-phosphohistidine:D-Galactosamine N(pai)-phosphotransferase (MNXR60757_i), EC 2.7.1.69
   2 H(+) + D-galactosamine 6-phosphate + Protein histidine <=> Protein N(pi)-phospho-L-histidine + D-Chondrosamine  (intracellular)
   Genes: OG1RF_11552 or OG1RF_12317

19. D-tagatose 1,6-bisphosphate D-glyceraldehyde-3-phosphate-lyase (glycerone-phosphate-forming) (MNXR5031_i), EC 4.1.2.40
   D-tagatose 1,6-bisphosphate <=> D-glyceraldehyde 3-phosphate + glycerone phosphate  (intracellular)
   Genes: OG1RF_10434 or OG1RF_11516

20. Stachyose fructohydrolase (MNXR59507_i), EC 3.2.1.26
   stachyose + H2O <=> beta-D-fructofuranose + manninotriose  (intracellular)
   Genes: OG1RF_11319

21. sucrose glucohydrolase (MNXR55928_i), EC 3.2.1.10, 3.2.1.20, 3.2.1.26, 3.2.1.48
   sucrose + H2O <=> beta-D-fructofuranose + D-glucopyranose  (intracellular)
   Genes: OG1RF_11138 or OG1RF_11318

22. Raffinose fructohydrolase (MNXR55876_i), EC 3.2.1.26
   H2O + raffinose <=> melibiose + beta-D-fructofuranose  (intracellular)
   Genes: OG1RF_11319

Genes: OG1RF_11856, OG1RF_12147, OG1RF_11457, OG1RF_11557, OG1RF_11558, OG1RF_11559, OG1RF_11515, OG1RF_10778, OG1RF_10434, OG1RF_11516, OG1RF_11319, OG1RF_11138, OG1RF_11318, OG1RF_12076, OG1RF_10378, OG1RF_10850, OG1RF_11707, OG1RF_12142, OG1RF_10851, OG1RF_12141, OG1RF_10849, OG1RF_10545, OG1RF_11514, OG1RF_11555, OG1RF_11556, OG1RF_11552, OG1RF_12312, OG1RF_12313, OG1RF_12316, OG1RF_12317